Nitrotoluene degradation in Helicobacter pylori 26695-1
Subsystem of 1391726.3 (emmamglass/PATHGENN), a genome-scale metabolic model of Helicobacter pylori 26695-1. It holds 3 reactions and 2 genes.
The model file names no subsystems; reactions are grouped by the subsystem or pathway that their identifiers have in BiGG, VMH, KEGG or MetaCyc, so a group may be only a fragment of its pathway.
The model names genes by KEGG entries, such as hpq:hp2017_09382. These are probably homologs, not this organism's own genes.

reaction | equation | compartment | EC | gene rule | PMID
rxn07804 | Trinitrotoluene + 2 NADPH + 2 H+ <=> 4-Hydroxylamino-2,6-dinitrotoluene + H2O + 2 NADP | cytosol | 1.-.-.- | hpq:hp2017_09382 or mrs:Murru_2698 | -
rxn07807 | 2 NADH + 2 H+ + Trinitrotoluene <=> H2O + 2 NAD + 4-Hydroxylamino-2,6-dinitrotoluene | cytosol | 1.-.-.- | hpq:hp2017_09382 or mrs:Murru_2698 | -
rxn07832 | 2 NADH + 2 H+ + Trinitrotoluene <=> 2-Hydroxylamino-4,6-dinitrotoluene + H2O + 2 NAD | cytosol | 1.-.-.- | hpq:hp2017_09382 or mrs:Murru_2698 | -